Porphyrin and chlorophyll metabolism in an organism or community that the file does not name
Subsystem of sboModelWorkspacePreProteins (franciscozorrilla/Chalmers-iGEM2018), a genome-scale metabolic model of an organism or community that the file does not name. It holds 14 reactions and 14 genes.

1. 5-aminolevulinate synthase, EC 2.3.1.37
   H+ + L-glycine + succinyl-CoA -> 5-aminolevulinate + CO2 + CoA  (mitochondrion)
   Genes: KQC44752.1
   Note: Reaction included by getModelFromHomology

2. glutamyl-tRNA synthetase, EC 6.1.1.17
   ATP + L-glutamate + tRNA(Glu) -> AMP + diphosphate + Glu-tRNA(Glu)  (cytoplasm)
   Genes: KQC40990.1 or KQC44088.1
   Note: Reaction included by getModelFromHomology

3. glutamyl-tRNA synthetase, EC 6.1.1.17
   ATP + L-glutamate + tRNA(Glu) -> AMP + diphosphate + Glu-tRNA(Glu)  (mitochondrion)
   Genes: KQC41168.1
   Note: Reaction included by getModelFromHomology

4. porphobilinogen synthase, EC 4.2.1.24
   2 5-aminolevulinate -> H+ + 2 H2O + porphobilinogen  (cytoplasm)
   Genes: KQC43916.1
   Note: Reaction included by getModelFromHomology

5. hydroxymethylbilane synthase, EC 2.5.1.61
   H2O + 4 porphobilinogen -> 4 ammonium + preuroporphyrinogen  (cytoplasm)
   Genes: KQC45148.1
   Note: Reaction included by getModelFromHomology

6. uroporphyrinogen-III synthase, EC 4.2.1.75
   preuroporphyrinogen -> H2O + uroporphyrinogen III  (cytoplasm)
   Genes: KQC40895.1
   Note: Reaction included by getModelFromHomology

7. uroporphyrinogen decarboxylase (uroporphyrinogen III), EC 4.1.1.37
   4 H+ + uroporphyrinogen III -> 4 CO2 + coproporphyrinogen III  (cytoplasm)
   Genes: KQC44927.1
   Note: Reaction included by getModelFromHomology

8. coproporphyrinogen oxidase (O2 required), EC 1.3.3.3
   coproporphyrinogen III + 2 H+ + oxygen -> 2 CO2 + 2 H2O + protoporphyrinogen  (cytoplasm)
   Genes: KQC44930.1
   Note: Reaction included by getModelFromHomology

9. uroporphyrinogen methyltransferase, EC 2.1.1.107
   2 S-adenosyl-L-methionine + uroporphyrinogen III -> H+ + precorrin-2 + 2 S-adenosyl-L-homocysteine  (cytoplasm)
   Genes: KQC42566.1
   Note: Reaction included by getModelFromHomology

10. sirohydrochlorin dehydrogenase, EC 1.3.1.76, 4.99.1.4
   NAD + precorrin-2 -> H+ + NADH + sirohydrochlorin  (cytoplasm)
   Genes: KQC45612.1
   Note: Reaction included by getModelFromHomology

11. sirohydrochlorin ferrochetalase, EC 1.3.1.76, 4.99.1.4
   iron(2+) + sirohydrochlorin -> 3 H+ + siroheme  (cytoplasm)
   Genes: KQC45612.1
   Note: Reaction included by getModelFromHomology

12. protoporphyrinogen oxidase, EC 1.3.3.4
   3 oxygen + 2 protoporphyrinogen -> 6 H2O + 2 protoporphyrin  (mitochondrion)
   Genes: KQC44325.1
   Note: Reaction included by getModelFromHomology

13. ferrochelatase, EC 4.99.1.1
   iron(2+) + protoporphyrin -> ferroheme b + 2 H+  (mitochondrion)
   Genes: KQC40984.1
   Note: Reaction included by getModelFromHomology

14. Heme O synthase, EC 2.5.1.-
   farnesyl diphosphate + ferroheme b + H2O -> diphosphate + heme o  (mitochondrion)
   Genes: KQC40463.1
   Note: Reaction included by getModelFromHomology